Pyruvate metabolism in Streptococcus pneumoniae MNZ41
Subsystem of AGORA2 Streptococcus pneumoniae MNZ41, a genome-scale metabolic model of Streptococcus pneumoniae MNZ41, version 2.01. It holds 14 reactions and 19 genes.

1. acetaldehyde dehydrogenase (acetylating) (ACALD), EC 1.2.1.10
   Acetaldehyde + CoA + NAD+ <=> Acetyl-CoA + H+ + NADH  (cytosol)
   Genes: SP6UMMC_RS0105130
   MetaNetX MNXR353

2. Acetyl-CoA:carbon-dioxide ligase (ADP-forming) (ACCOACL), EC 6.4.1.2
   Acetyl-CoA + Carboxybiotin-carboxyl-carrier protein => Holocarboxylase (biotin covalent bound to Lys residue of apoC) + Malonyl-CoA  (cytosol)
   Genes: SP6UMMC_RS0109090 and SP6UMMC_RS0109085
   MetaNetX MNXR48676

3. phosphotransacetylase (PTAr), EC 2.3.1.8
   Acetyl-CoA + phosphate <=> Acetyl phosphate + CoA  (cytosol)
   Genes: SP6UMMC_RS0110015
   MetaNetX MNXR4502

4. acetate kinase (ACKr), EC 2.7.2.1
   Acetate + ATP <=> Acetyl phosphate + ADP  (cytosol)
   Genes: SP6UMMC_RS0105040
   MetaNetX MNXR390

5. alcohol dehydrogenase (glycerol) (ALCD19), EC 1.1.1.1
   D-Glyceraldehyde + H+ + NADH <=> Glycerol + NAD+  (cytosol)
   Genes: SP6UMMC_RS0105130 or SP6UMMC_RS0103700 or SP6UMMC_RS0107725
   MetaNetX MNXR68334

6. L-Lactate dehydrogenase, irreversible (L_LACD)
   2 Ferricytochrome c + L-lactate => 2 Ferrocytochrome C + 2 H+ + Pyruvate  (cytosol)
   Genes: SP6UMMC_RS0100675

7. pyruvate formate lyase (PFL), EC 2.3.1.54
   CoA + Pyruvate => Acetyl-CoA + Formate  (cytosol)
   Genes: (SP6UMMC_RS0107895 or SP6UMMC_RS0104745) or (SP6UMMC_RS0104330 or SP6UMMC_RS0107640)
   MetaNetX MNXR4175

8. pyruvate oxidase (PYROX), EC 1.2.3.3
   H+ + O2 + phosphate + Pyruvate => Acetyl phosphate + CO2 + Hydrogen peroxide  (cytosol)
   Genes: SP6UMMC_RS0101795
   MetaNetX MNXR4372

9. L-Lactate dehydrogenase (ubiquinone) (L_LACD2), EC 1.1.2.3
   L-lactate + Ubiquinone-8 => Pyruvate + Ubiquinol-8  (cytosol)
   Genes: SP6UMMC_RS0100675
   MetaNetX MNXR55668

10. L-Lactate dehydrogenase (menaquinone) (L_LACD3), EC 1.1.2.3
   L-lactate + Menaquinone 8 => Menaquinol 8 + Pyruvate  (cytosol)
   Genes: SP6UMMC_RS0100675
   MetaNetX MNXR69304

11. phosphoenolpyruvate carboxylase, reversible (PPCr), EC 4.1.1.31
   H+ + Oxaloacetate + phosphate <=> CO2 + H2O + Phosphoenolpyruvate  (cytosol)
   Genes: SP6UMMC_RS0110320
   MetaNetX MNXR4381

12. Dihydroxyacetone phosphotransferase (DHAPT), EC 2.7.1.121
   glycerone + Phosphoenolpyruvate => Dihydroxyacetone phosphate + Pyruvate  (cytosol)
   Genes: SP6UMMC_RS0102245 or SP6UMMC_RS0102245 or SP6UMMC_RS0102240 or SP6UMMC_RS0102235
   MetaNetX MNXR1539

13. Hydroxyacylglutathione Hydrolase (GLYOX), EC 3.1.2.6
   H2O + (R)-S-lactoylglutathionate(1-) => Reduced glutathione + H+ + D-lactate  (cytosol)
   Genes: SP6UMMC_RS0108760
   Rhea 25248; KEGG R01736; MetaNetX MNXR100353

14. Lactoylglutathione Lyase (LGTHL), EC 4.4.1.5
   Reduced glutathione + methylglyoxal => (R)-S-lactoylglutathionate(1-)  (cytosol)
   Genes: SP6UMMC_RS0102480
   Rhea 19072; KEGG R02530; MetaNetX MNXR100355

Genes: SP6UMMC_RS0105130, SP6UMMC_RS0109090, SP6UMMC_RS0109085, SP6UMMC_RS0105040, SP6UMMC_RS0103700, SP6UMMC_RS0107725, SP6UMMC_RS0102245, SP6UMMC_RS0102240, SP6UMMC_RS0102235, SP6UMMC_RS0108760, SP6UMMC_RS0102480, SP6UMMC_RS0100675, SP6UMMC_RS0107895, SP6UMMC_RS0104745, SP6UMMC_RS0104330, SP6UMMC_RS0107640, SP6UMMC_RS0110320, SP6UMMC_RS0110015, SP6UMMC_RS0101795